A KEGG organism pathway
Organism: Parabacteroides sp. CT06 (Prokaryotes > Bacteria > Bacteroidota > Parabacteroides) (part 7 of 7)
Projected from a reference pathway through KEGG orthologs, so not all of it need apply to this organism.

[Other genes on the map]
- CI960_19435: DoxX family membrane protein [K16937; EC 1.8.5.2]

Name of this pathway: Metabolic pathways - Parabacteroides sp. CT06
KEGG pathway parc01100

[Modules complete in this genome]
- Lysine biosynthesis, DAP dehydrogenase pathway, aspartate => lysine (M00526)
- Lysine biosynthesis, DAP aminotransferase pathway, aspartate => lysine (M00527)
- Valine/isoleucine biosynthesis, pyruvate => valine / 2-oxobutanoate => isoleucine (M00019)
- Serine biosynthesis, glycerate-3P => serine (M00020)
- Cysteine biosynthesis, serine => cysteine (M00021)
- Riboflavin biosynthesis, plants and bacteria, GTP => riboflavin/FMN/FAD (M00125)
- Tetrahydrofolate biosynthesis, GTP => THF (M00126)
- Histidine biosynthesis, PRPP => histidine (M00026)
- Adenine ribonucleotide biosynthesis, IMP => ADP,ATP (M00049)
- Guanine ribonucleotide biosynthesis, IMP => GDP,GTP (M00050)
- De novo pyrimidine biosynthesis, glutamine (+ PRPP) => UMP (M00051)
- Pyrimidine ribonucleotide biosynthesis, UMP => UDP/UTP,CDP/CTP (M00052)
- beta-Oxidation, acyl-CoA synthesis (M00086)
- CMP-KDO biosynthesis, ribulose-5P => CMP-KDO (M00063)
- C1-unit interconversion, prokaryotes (M00140)
- Histidine degradation, histidine => N-formiminoglutamate => glutamate (M00045)
- Citrate cycle, first carbon oxidation, oxaloacetate => 2-oxoglutarate (M00010)
- Glycolysis, core module involving three-carbon compounds (M00002)
- Gluconeogenesis, oxaloacetate => fructose-6P (M00003)
- Pentose phosphate pathway (Pentose phosphate cycle) (M00004)
- PRPP biosynthesis, ribose-5P => PRPP (M00005)
- Pentose phosphate pathway, oxidative phase, glucose-6P => ribulose-5P (M00006)
- Glycolysis (Embden-Meyerhof pathway), glucose => pyruvate (M00001)
- NAD biosynthesis, aspartate => quinolinate => NAD (M00115)
- Pantothenate biosynthesis, valine/L-aspartate => pantothenate (M00119)
- Pentose phosphate pathway, non-oxidative phase, fructose-6P => ribose-5P (M00007)
- Proline biosynthesis, glutamate => proline (M00015)
- Coenzyme A biosynthesis, pantothenate => CoA (M00120)
- Cobalamin biosynthesis, cobyrinate a,c-diamide => cobalamin (M00122)
- Biotin biosynthesis, pimeloyl-ACP/CoA => biotin (M00123)
- Isoleucine biosynthesis, pyruvate => 2-oxobutanoate (M00535)
- Glycine cleavage system (M00621)
- Isoleucine biosynthesis, threonine => 2-oxobutanoate => isoleucine (M00570)
- F-type ATPase, prokaryotes and chloroplasts (M00157)
- Phosphate acetyltransferase-acetate kinase pathway, acetyl-CoA => acetate (M00579)
- Leucine biosynthesis, 2-oxoisovalerate => 2-oxoisocaproate (M00432)
- Fatty acid biosynthesis, elongation (M00083)
- Pyruvate oxidation, pyruvate => acetyl-CoA (M00307)
- Phosphatidylethanolamine (PE) biosynthesis, PA => PS => PE (M00093)
- CAM (Crassulacean acid metabolism), light (M00169)
- Glycogen degradation, glycogen => glucose-6P (M00855)
- dTDP-L-Rha biosynthesis, Glc-1P => dTDP-L-Rha (M00793)
- Lipoic acid biosynthesis, plants and bacteria, octanoyl-ACP => dihydrolipoyl-E2/H (M00881)
- UDP-L-FucNAc biosynthesis, UDP-GlcNAc => UDP-L-FucNAc (M00923)
- Proline degradation, proline => glutamate (M00970)
- Proline metabolism (M00972)
- Thiamine biosynthesis, archaea, AIR (+ NAD+) => TMP/TPP (M00896)
- GDP-L-Fuc biosynthesis, GDP-Man => GDP-L-Fuc (M01016)
- UDP-GalNAcA biosynthesis, UDP-GlcNAc => UDP-GalNAcA (M01036)
- PreQ1 biosynthesis, GTP => 7-Aminomethyl-7-deazaguanine (M00988)
- UDP-GlcA/GalA biosynthesis, UDP-Glc => UDP-GlcA => UDP-GalA (M00999)
- UDP-ManNAcA biosynthesis, UDP-GlcNAc => UDP-ManNAcA (M01014)
- UDP-Galf biosynthesis, UDP-Glc => UDP-Galf (M01004)
- GDP-Man biosynthesis, Man => GDP-Man (M01015)
- GDP-L-Fuc biosynthesis, L-Fuc => GDP-L-Fuc (M01001)
- GDP-Man biosynthesis, Fru-6P => GDP-Man (M01000)

[Related pathways]
- Glycolysis / Gluconeogenesis; Citrate cycle (TCA cycle); Pentose phosphate pathway; Pentose and glucuronate interconversions; Fructose and mannose metabolism; Galactose metabolism; Ascorbate and aldarate metabolism; Fatty acid biosynthesis; Secondary bile acid biosynthesis; Ubiquinone and other terpenoid-quinone biosynthesis; Oxidative phosphorylation; Arginine biosynthesis; Purine metabolism; Pyrimidine metabolism; Alanine, aspartate and glutamate metabolism; Tetracycline biosynthesis; Glycine, serine and threonine metabolism; Monobactam biosynthesis; Cysteine and methionine metabolism; Valine, leucine and isoleucine degradation; Valine, leucine and isoleucine biosynthesis; Lysine biosynthesis; Lysine degradation; Arginine and proline metabolism; Carbapenem biosynthesis; Histidine metabolism; Tyrosine metabolism; Phenylalanine metabolism; Benzoate degradation; Tryptophan metabolism; Phenylalanine, tyrosine and tryptophan biosynthesis; Novobiocin biosynthesis; beta-Alanine metabolism; Taurine and hypotaurine metabolism; Phosphonate and phosphinate metabolism; Selenocompound metabolism; Cyanoamino acid metabolism; D-Amino acid metabolism; Glutathione metabolism; Starch and sucrose metabolism; Other glycan degradation; Amino sugar and nucleotide sugar metabolism; Streptomycin biosynthesis; Polyketide sugar unit biosynthesis; Neomycin, kanamycin and gentamicin biosynthesis; Acarbose and validamycin biosynthesis; Lipopolysaccharide biosynthesis; O-Antigen nucleotide sugar biosynthesis; O-Antigen repeat unit biosynthesis; Exopolysaccharide biosynthesis; Peptidoglycan biosynthesis; Teichoic acid biosynthesis; Glycerolipid metabolism; Inositol phosphate metabolism; Glycerophospholipid metabolism; Ether lipid metabolism; alpha-Linolenic acid metabolism; Sphingolipid metabolism; Pyruvate metabolism; Glyoxylate and dicarboxylate metabolism; Propanoate metabolism; Butanoate metabolism; C5-Branched dibasic acid metabolism; One carbon pool by folate; Methane metabolism; Carbon fixation by Calvin cycle; Other carbon fixation pathways; Thiamine metabolism; Riboflavin metabolism; Vitamin B6 metabolism; Nicotinate and nicotinamide metabolism; Pantothenate and CoA biosynthesis; Biotin metabolism; Lipoic acid metabolism; Folate biosynthesis; Porphyrin metabolism; Terpenoid backbone biosynthesis; Nitrogen metabolism; Sulfur metabolism; Degradation of flavonoids; Biosynthesis of various antibiotics; Biosynthesis of various plant secondary metabolites
